Cardiolipin Biosynthesis CL(16:1(9Z)/18:1(11Z)/22:5(4Z,7Z,10Z,13Z,16Z)/18:1(9Z)) (SMP0077872, PW078888)

Organism: Bos taurus
Category: Metabolic

Steps
1. NADH + Dihydroxyacetone phosphate + Hydrogen Ion => NAD + Glycerol 3-phosphate; catalysed by Glycerol-3-phosphate dehydrogenase [NAD(+)], cytoplasmic (GPD1)
2. Palmitoleyl-CoA + Glycerol 3-phosphate => Coenzyme A + LPA(16:1(9Z)/0:0); catalysed by Dihydroxyacetone phosphate acyltransferase (GNPAT)
3. LPA(16:1(9Z)/0:0) + cis-Vaccenoyl-CoA => Coenzyme A + PA(16:1(9Z)/18:1(11Z)); catalysed by 1-acyl-sn-glycerol-3-phosphate acyltransferase delta (AGPAT4)
4. Transport: PA(16:1(9Z)/18:1(11Z)) [Mitochondrial Outer Membrane] => PA(16:1(9Z)/18:1(11Z)) [Mitochondrial Inner Membrane]
5. PA(16:1(9Z)/18:1(11Z)) + Cytidine triphosphate => CDP-DG(16:1(9Z)/18:1(11Z)) + Pyrophosphate; catalysed by Phosphatidate cytidylyltransferase 2 (CDS2); EC 2.7.7.41
6. CDP-DG(16:1(9Z)/18:1(11Z)) + Glycerol 3-phosphate => Cytidine monophosphate + PGP(16:1(9Z)/18:1(11Z)); catalysed by CDP-diacylglycerol--glycerol-3-phosphate 3-phosphatidyltransferase, mitochondrial (PGS1); EC 2.7.8.5
7. Water + PGP(16:1(9Z)/18:1(11Z)) => PG(16:1(9Z)/18:1(11Z)) + Phosphate; catalysed by Protein tyrosine phosphatase, mitochondrial 1 (PTPMT1)
8. CDP-DG(22:5(4Z,7Z,10Z,13Z,16Z)/18:1(9Z)) + PG(16:1(9Z)/18:1(11Z)) => Cytidine monophosphate + CL(16:1(9Z)/18:1(11Z)/22:5(4Z,7Z,10Z,13Z,16Z)/18:1(9Z)); catalysed by CRLS1 protein (CRLS1)

Linked pathways
Glycolysis via Dihydroxyacetone phosphate

Proteins
Glycerol-3-phosphate dehydrogenase [NAD(+)], cytoplasmic (GPD1, Q5EA88); Phosphatidate cytidylyltransferase 2 (CDS2, A0JNC1); Dihydroxyacetone phosphate acyltransferase (GNPAT, A4IF87); CDP-diacylglycerol--glycerol-3-phosphate 3-phosphatidyltransferase, mitochondrial (PGS1, Q2KJ28); CRLS1 protein (CRLS1, A5PJS7); Protein tyrosine phosphatase, mitochondrial 1 (PTPMT1, Q2NKZ7); 1-acyl-sn-glycerol-3-phosphate acyltransferase delta (AGPAT4, Q5E9R2)

Metabolites
CDP-DG(16:1(9Z)/18:1(11Z)); CDP-DG(22:5(4Z,7Z,10Z,13Z,16Z)/18:1(9Z)); CL(16:1(9Z)/18:1(11Z)/22:5(4Z,7Z,10Z,13Z,16Z)/18:1(9Z)); Coenzyme A; Cytidine monophosphate; Cytidine triphosphate; Dihydroxyacetone phosphate; Glycerol 3-phosphate; Hydrogen Ion; LPA(16:1(9Z)/0:0); NAD; NADH; PA(16:1(9Z)/18:1(11Z)); PG(16:1(9Z)/18:1(11Z)); PGP(16:1(9Z)/18:1(11Z)); Palmitoleyl-CoA; Phosphate; Pyrophosphate; Water; cis-Vaccenoyl-CoA

Summary
Cardiolipin (CL) is an important component of the inner mitochondrial membrane where it constitutes about 20% of the total lipid composition. It is essential for the optimal function of numerous enzymes that are involved in mitochondrial energy metabolism. (Wikipedia) Cardiolipin biosynthesis occurs mainly in the mitochondria, but there also exists an alternative synthesis route for CDP-diacylglycerol that takes place in the endoplasmic reticulum. This second route may supplement this pathway. All membrane-localized enzymes are coloured dark green in the image. First, dihydroxyacetone phosphate (or glycerone phosphate) from glycolysis is used by the cytosolic enzyme glycerol-3-phosphate dehydrogenase [NAD(+)] to synthesize sn-glycerol 3-phosphate. Second, the mitochondrial outer membrane enzyme glycerol-3-phosphate acyltransferase esterifies an acyl-group to the sn-1 position of sn-glycerol 3-phosphate to form 1-acyl-sn-glycerol 3-phosphate (lysophosphatidic acid or LPA). Third, the enzyme 1-acyl-sn-glycerol-3-phosphate acyltransferase converts LPA into phosphatidic acid (PA or 1,2-diacyl-sn-glycerol 3-phosphate) by esterifying an acyl-group to the sn-2 position of the glycerol backbone. PA is then transferred to the inner mitochondrial membrane to continue cardiolipin synthesis. Fourth, magnesium-dependent phosphatidate cytidylyltransferase catalyzes the conversion of PA into CDP-diacylglycerol. Fifth, CDP-diacylglycerol--glycerol-3-phosphate 3-phosphatidyltransferase synthesizes phosphatidylglycerophosphate (PGP). Sixth, phosphatidylglycerophosphatase and protein-tyrosine phosphatase dephosphorylates PGP to form phosphatidylglycerol (PG). Last, cardiolipin synthase catalyzes the synthesis of cardiolipin by transferring a phosphatidyl group from a second CDP-diacylglycerol to PG. It requires a divalent metal cation cofactor.